Glycine, serine, alanine and threonine metabolism in Homo sapiens
Subsystem of reconC (resendislab/Modeling_Heterogeneity_Cancer_Metabolism_MICOM), a genome-scale metabolic model of Homo sapiens. It holds 8 reactions and 6 genes.

1. choline dehydrogenase (FAD acceptor), mitochondrial, EC 1.1.99.1
   FAD + choline => FADH2(2-) + betaine aldehyde  (mitochondrion)
   Genes: CHDH
   Evidence: PMID 15321791

2. betaine-aldehyde dehydrogenase, mitochondrial, EC 1.2.1.8
   water + NAD(1-) + betaine aldehyde => 2 proton + NADH(2-) + glycine betaine  (mitochondrion)
   Evidence: PMID 15321791

3. glycine hydroxymethyltransferase, reversible, EC 2.1.2.1
   (6S)-5,6,7,8-tetrahydrofolate(2-) + L-serine <=> water + glycine + (6R)-5,10-methylenetetrahydrofolate(2-)  (cytoplasm)
   Genes: SHMT1
   Evidence: PMID 8505317, 8611185, 9038835

4. glycine N-methyltransferase, EC 2.1.1.20
   S-adenosyl-L-methionine + glycine => proton + S-adenosyl-L-homocysteine + sarcosine  (cytoplasm)
   Genes: GNMT
   Evidence: PMID 10843803, 11810299

5. glycine oxidase, perixosomal, EC 1.4.3.19, 1.4.3.3
   dioxygen + water + glycine => hydrogen peroxide + glyoxylate + ammonium  (peroxisome)
   Evidence: PMID 9038835

6. L-threonine deaminase, EC 4.3.1.19
   L-threonine => ammonium + 2-oxobutanoate  (cytoplasm)
   Genes: SDS or SDSL
   Evidence: PMID 12361482
   Note: Previous EC number: 4.2.1.16. New EC number 4.3.1.19. Can't enter this....

7. 2-Oxobutanoate dehydrogenase, cytosolic, EC 1.2.7.2
   NAD(1-) + 2-oxobutanoate + coenzyme A(4-) => NADH(2-) + carbon dioxide + propionyl-CoA(4-)  (cytoplasm)
   Note: as shown in Lehninger (4th ed.) for threonine degradation MM

8. L-Serine:pyruvate aminotransferase Glycine, serine and threonine metabolism EC:2.6.1.51
   pyruvate + L-serine => L-alanine + 3-hydroxypyruvate  (cytoplasm)
   Genes: AGXT
   Evidence: PMID 10347152, 6469715